# De Novo Triacylglycerol Biosynthesis TG(18:0/18:0/18:4(6Z,9Z,12Z,15Z)) (SMP0096046, PW097069)

Organism: Drosophila melanogaster
Category: Metabolic

## Description
A triglyceride (TG, triacylglycerol, TAG, or triacylglyceride) is an ester derived from glycerol and three fatty acids. Triglycerides are the main constituents of body fat in humans and other animals, as well as vegetable fat (Wikipedia). De novo biosynthesis of triglycerides is also known as the phosphatidic acid pathway. All membrane-localized enzymes are coloured dark green in the image. First, dihydroxyacetone phosphate (or glycerone phosphate) from glycolysis is used by the cytoplasmic enzyme glycerol-3-phosphate dehydrogenase [NAD(+)] to synthesize sn-glycerol 3-phosphate. Second, the mitochondrial outer membrane enzyme glycerol-3-phosphate acyltransferase esterifies an acyl-group to the sn-1 position of sn-glycerol 3-phosphate to form 1-acyl-sn-glycerol 3-phosphate (lysophosphatidic acid or LPA). The next three steps are localized to the endoplasmic reticulum membrane. The enzyme 1-acyl-sn-glycerol-3-phosphate acyltransferase converts LPA into phosphatidic acid (1,2-diacyl-sn-glycerol 3-phosphate) by esterifying an acyl-group to the sn-2 position of the glycerol backbone. Next, phosphatidate phosphatase catalyzes the conversion of phosphatidic acid into diacylglycerol. Last, the enzyme diacylglycerol O-acyltransferase synthesizes triacylglycerol from diacylglycerol and a fatty acyl-CoA.

## Steps
1. NADH + Dihydroxyacetone phosphate + Hydrogen Ion => NAD + Glycerol 3-phosphate; catalysed by Glycerol-3-phosphate dehydrogenase [NAD(+)], cytoplasmic (Gpdh)
2. Stearoyl-CoA + Glycerol 3-phosphate => Coenzyme A + LPA(18:0/0:0); catalysed by BcDNA.GH07066 (mino)
3. Transport: LPA(18:0/0:0) [Mitochondrial Outer Membrane] => LPA(18:0/0:0) [Endoplasmic Reticulum Membrane]
4. Stearoyl-CoA + LPA(18:0/0:0) => Coenzyme A + PA(18:0/18:0); catalysed by 1-acyl-sn-glycerol-3-phosphate acyltransferase (Agpat1)
5. Water + PA(18:0/18:0) => DG(18:0/18:0/0:0) + Phosphate; catalysed by Phosphatidate phosphatase (wun)
6. DG(18:0/18:0/0:0) + Stearidonoyl-CoA => Coenzyme A + TG(18:0/18:0/18:4(6Z,9Z,12Z,15Z)); catalysed by O-acyltransferase (CG8112)

## Linked pathways
Glycolysis via Dihydroxyacetone phosphate

## Proteins
Putative phosphatidate phosphatase (wun, Q9V576); BcDNA.GH07066 (mino, Q9Y137); O-acyltransferase (CG8112, Q8MYW9); 1-acyl-sn-glycerol-3-phosphate acyltransferase (Agpat1, Q9VYJ4); Glycerol-3-phosphate dehydrogenase [NAD(+)], cytoplasmic (Gpdh, Q9VML0)

## Metabolites
Coenzyme A; DG(18:0/18:0/0:0); Dihydroxyacetone phosphate; Glycerol 3-phosphate; Hydrogen Ion; LPA(18:0/0:0); NAD; NADH; PA(18:0/18:0); Phosphate; Stearidonoyl-CoA; Stearoyl-CoA; TG(18:0/18:0/18:4(6Z,9Z,12Z,15Z)); Water